One subsystem of AGORA 1.03 Brevibacillus borstelensis AK1, a genome-scale metabolic model of Brevibacillus borstelensis AK1: 4 reactions and 8 genes.

1. Aminobutyraldehyde Dehydrogenase, EC 1.2.1.-, 1.2.1.19, 1.2.1.3
   4-Aminobutanal + H2O + NAD+ => 4-Aminobutanoate + 2 H+ + NADH  (cytosol)
   Genes: (g.31926.CDS.1418 or g.31926.CDS.1228 or g.31926.CDS.4754 or g.31926.CDS.559 or g.31926.CDS.4941) or g.31926.CDS.236

2. 4-Aminobutyraldehyde:nad[c]+ oxidoreductase
   4-Aminobutanal + H2O + NADP+ <=> 4-Aminobutanoate + 2 H+ + NADPH  (cytosol)
   Genes: g.31926.CDS.4754 or g.31926.CDS.1418 or g.31926.CDS.1228 or g.31926.CDS.4941 or g.31926.CDS.559

3. Aspartate 1-Decarboxylase, EC 4.1.1.11, 4.1.1.15
   L-aspartate(1-) + H+ => beta-alanine + CO2  (cytosol)
   Genes: 1300222.3.peg.1244 or 1300222.3.peg.4233

4. Beta-Aminopropion Aldehyde:NAD+ Oxidoreductase
   beta-Aminopropion aldehyde + H2O + NAD+ => beta-alanine + 2 H+ + NADH  (cytosol)
   Genes: g.31926.CDS.559 or g.31926.CDS.4941 or g.31926.CDS.1418 or g.31926.CDS.1228 or g.31926.CDS.4754

Subsystem: beta-Alanine metabolism